A KEGG organism pathway
Organism: Phaseolus vulgaris (common bean) (Eukaryotes > Plants > Eudicots > Pea family) (part 7 of 14)
Projected from a reference pathway through KEGG orthologs, so not all of it need apply to this organism.

Reaction sequence 99 (genes listed for only part of it):
6) Lipid A disaccharide <=> 2,3,2'3'-Tetrakis(3-hydroxytetradecanoyl)-D-glucosaminyl-1,6-beta-D-glucosamine 1,4'-bisphosphate. ATP + Lipid A disaccharide <=> ADP + 2,3,2'3'-Tetrakis(3-hydroxytetradecanoyl)-D-glucosaminyl-1,6-beta-D-glucosamine 1,4'-bisphosphate (R04657, EC 2.7.1.130). Catalysed by tetraacyldisaccharide 4'-kinase: LPXK (137831243).
7) 2,3,2'3'-Tetrakis(3-hydroxytetradecanoyl)-D-glucosaminyl-1,6-beta-D-glucosamine 1,4'-bisphosphate <=> 3-Deoxy-D-manno-octulosonyl-lipid IV(A). 2,3,2'3'-Tetrakis(3-hydroxytetradecanoyl)-D-glucosaminyl-1,6-beta-D-glucosamine 1,4'-bisphosphate + CMP-3-deoxy-D-manno-octulosonate <=> 3-Deoxy-D-manno-octulosonyl-lipid IV(A) + CMP (R04658, EC 2.4.99.12). Catalysed by 3-deoxy-D-manno-octulosonic-acid transferase: KDTA (137830300).
8) 3-Deoxy-D-manno-octulosonyl-lipid IV(A) <=> KDO2-lipid IVA. 3-Deoxy-D-manno-octulosonyl-lipid IV(A) + CMP-3-deoxy-D-manno-octulosonate <=> KDO2-lipid IVA + CMP (R05074, EC 2.4.99.13). Catalysed by 3-deoxy-D-manno-octulosonic-acid transferase: KDTA.
9) KDO2-lipid IVA <=> Lauroyl-KDO2-lipid IV(A). Reaction R05146. No gene is listed for this step.
10) Lauroyl-KDO2-lipid IV(A) <=> KDO2-lipid A. Reaction R05075. No gene is listed for this step.

Reaction sequence 100 (genes listed for only part of it):
1) L-Glutamyl-tRNA(Glu) <=> (S)-4-Amino-5-oxopentanoate. Reaction R04109 (137811919, 137822754, 137827204), as in step 2 of reaction sequence 19.
2) (S)-4-Amino-5-oxopentanoate <=> 5-Aminolevulinate. Reaction R02272 (137821093), as in step 3 of reaction sequence 19.
3) 5-Aminolevulinate <=> Porphobilinogen. Reaction R00036 (137820075), as in step 4 of reaction sequence 19.
4) Porphobilinogen <=> Hydroxymethylbilane. Reaction R00084 (137810266, 137830682), as in step 5 of reaction sequence 19.
5) Hydroxymethylbilane <=> Uroporphyrinogen III. Reaction R03165 (HEMD), as in step 6 of reaction sequence 19.
6) Uroporphyrinogen III <=> Precorrin 2. 2 S-Adenosyl-L-methionine + Uroporphyrinogen III <=> 2 S-Adenosyl-L-homocysteine + Precorrin 2 (R03194, EC 2.1.1.107). Catalysed by uroporphyrin-III C-methyltransferase: UPM1 (137834890).
7) Precorrin 2 <=> Sirohydrochlorin. Reaction R03947. No gene is listed for this step.
8) Sirohydrochlorin <=> Siroheme. Siroheme + 2 H+ <=> Fe2+ + Sirohydrochlorin (R02864, EC 4.99.1.4). Catalysed by sirohydrochlorin ferrochelatase: SIRB (137836728).

Reaction sequence 101 (genes listed for only part of it):
1) AMP <=> IMP. AMP + H2O <=> IMP + Ammonia (R00181, EC 3.5.4.6). Catalysed by AMP deaminase: 137806624, FAC1 (137812645).
2) IMP <=> Inosine. IMP + H2O <=> Inosine + Orthophosphate (R01126, EC 3.1.3.5). Catalysed by 5'/3'-nucleotidase: 137810385, 137818458, 137822482, 137835830.
3) From the substrate of step 1: AMP <=> Adenosine. AMP + H2O <=> Adenosine + Orthophosphate (R00183, EC 3.1.3.5). Catalysed by 5'/3'-nucleotidase: 137810385, 137818458, 137822482, 137835830.
4) Adenosine <=> Inosine. Reaction R01560. No gene is listed for this step.
5) Inosine <=> Hypoxanthine. Reaction R01863. No gene is listed for this step.
6) Hypoxanthine <=> Xanthine. Hypoxanthine + NAD+ + H2O <=> Xanthine + NADH + H+ (R01768, EC 1.17.1.4). Catalysed by xanthine dehydrogenase/oxidase: 137817070. Alternatively: Hypoxanthine + Oxygen + H2O <=> Xanthine + Hydrogen peroxide (R01769, EC 1.17.3.2). Catalysed by xanthine dehydrogenase/oxidase: 137817070.
7) Xanthine <=> Urate. Xanthine + NAD+ + H2O <=> Urate + NADH + H+ (R02103, EC 1.17.1.4). Catalysed by xanthine dehydrogenase/oxidase: 137817070. Alternatively: Xanthine + H2O + Oxygen <=> Urate + Hydrogen peroxide (R02107, EC 1.17.3.2). Catalysed by xanthine dehydrogenase/oxidase: 137817070.

Reaction sequence 102 (genes listed for only part of it):
1) 4-Hydroxybenzoate + all-trans-Polyprenyl diphosphate <=> 4-Hydroxy-3-polyprenylbenzoate. all-trans-Polyprenyl diphosphate + 4-Hydroxybenzoate <=> 4-Hydroxy-3-polyprenylbenzoate + Diphosphate (R05000, EC 2.5.1.39). Catalysed by 4-hydroxybenzoate polyprenyltransferase: PPT1 (137826109).
2) 4-Hydroxy-3-polyprenylbenzoate <=> 3,4-Dihydroxy-5-polyprenylbenzoate. 4-Hydroxy-3-polyprenylbenzoate + 2 Reduced [2Fe-2S] ferredoxin + Oxygen + 2 H+ <=> 3,4-Dihydroxy-5-polyprenylbenzoate + 2 Oxidized [2Fe-2S] ferredoxin + H2O (R08770, EC 1.14.15.45). Catalysed by 4-hydroxy-3-polyprenylbenzoate 5-hydroxylase / 2-methoxy-6-polyprenylphenol 4-hydroxylase: 137824249.
3) 3,4-Dihydroxy-5-polyprenylbenzoate <=> 3-Methoxy-4-hydroxy-5-polyprenylbenzoate. 3,4-Dihydroxy-5-polyprenylbenzoate + S-Adenosyl-L-methionine <=> 3-Methoxy-4-hydroxy-5-polyprenylbenzoate + S-Adenosyl-L-homocysteine (R08771, EC 2.1.1.114). Catalysed by polyprenyldihydroxybenzoate methyltransferase / 3-demethylubiquinol 3-O-methyltransferase: COQ3 (137825589).
4) 3-Methoxy-4-hydroxy-5-polyprenylbenzoate <=> 2-Polyprenyl-6-methoxyphenol. 3-Methoxy-4-hydroxy-5-polyprenylbenzoate <=> 2-Polyprenyl-6-methoxyphenol + CO2 (R08772, EC 4.1.1.130). Catalysed by 4-hydroxy-3-methoxy-5-polyprenylbenzoate decarboxylase: 137818867.
5) 2-Polyprenyl-6-methoxyphenol <=> 2-Methoxy-6-all-trans-polyprenyl-1,4-benzoquinol. 2-Polyprenyl-6-methoxyphenol + 2 Reduced [2Fe-2S] ferredoxin + Oxygen + 2 H+ <=> 2-Methoxy-6-all-trans-polyprenyl-1,4-benzoquinol + 2 Oxidized [2Fe-2S] ferredoxin + H2O (R13426, EC 1.14.15.46). Catalysed by 4-hydroxy-3-polyprenylbenzoate 5-hydroxylase / 2-methoxy-6-polyprenylphenol 4-hydroxylase: 137824249.
6) 2-Methoxy-6-all-trans-polyprenyl-1,4-benzoquinol <=> 5-Methoxy-2-methyl-3-(all-trans-polyprenyl)benzene-1,4-diol. S-Adenosyl-L-methionine + 2-Methoxy-6-all-trans-polyprenyl-1,4-benzoquinol <=> S-Adenosyl-L-homocysteine + 5-Methoxy-2-methyl-3-(all-trans-polyprenyl)benzene-1,4-diol (R09737, EC 2.1.1.201). Catalysed by 2-methoxy-6-polyprenyl-1,4-benzoquinol methylase: 137819113.
7) 5-Methoxy-2-methyl-3-(all-trans-polyprenyl)benzene-1,4-diol => 2-Polyprenyl-3-methyl-6-methoxy-1,4-benzoquinone. Reaction R13456. No gene is listed for this step.
8) 2-Polyprenyl-3-methyl-6-methoxy-1,4-benzoquinone <=> 2-Polyprenyl-3-methyl-5-hydroxy-6-methoxy-1,4-benzoquinone. Reaction R13408. No gene is listed for this step.
9) 2-Polyprenyl-3-methyl-5-hydroxy-6-methoxy-1,4-benzoquinone <=> Ubiquinone. 2-Polyprenyl-3-methyl-5-hydroxy-6-methoxy-1,4-benzoquinone + S-Adenosyl-L-methionine <=> Ubiquinone + S-Adenosyl-L-homocysteine (R08781, EC 2.1.1.64). Catalysed by polyprenyldihydroxybenzoate methyltransferase / 3-demethylubiquinol 3-O-methyltransferase: COQ3.

Reaction sequence 103:
1) Propanoyl-CoA <=> Propenoyl-CoA. Propanoyl-CoA + Oxygen <=> Propenoyl-CoA + Hydrogen peroxide (R12356, EC 1.3.3.6). Catalysed by acyl-CoA oxidase: 137808101, 137809511, 137810482, 137812304, 137818746, ACX4.
2) Propenoyl-CoA <=> 3-Hydroxypropionyl-CoA. 3-Hydroxypropionyl-CoA <=> Propenoyl-CoA + H2O (R03045, EC 4.2.1.17). Catalysed by enoyl-CoA hydratase: ECHIA.
3) 3-Hydroxypropionyl-CoA <=> 3-Hydroxypropanoate. 3-Hydroxypropanoate + CoA <=> 3-Hydroxypropionyl-CoA + H2O (R03158, EC 3.1.2.4). Catalysed by 3-hydroxyisobutyryl-CoA hydrolase: 137812894, 137816702, 137818313, 137819098, 137831058, 137837796, 137837798.
4) 3-Hydroxypropanoate <=> 3-Oxopropanoate. 3-Hydroxypropanoate + NAD+ <=> 3-Oxopropanoate + NADH + H+ (R01608, EC 1.1.1.59). Catalysed by 3-hydroxyisobutyrate/3-hydroxypropionate dehydrogenase: 137832035.
5) 3-Oxopropanoate <=> Acetyl-CoA. 3-Oxopropanoate + CoA + NAD+ <=> Acetyl-CoA + CO2 + NADH + H+ (R00705, EC 1.2.1.18, 1.2.1.27). Catalysed by malonate-semialdehyde dehydrogenase (acetylating) / methylmalonate-semialdehyde dehydrogenase: ALDH6B2 (137811905). Alternatively: 3-Oxopropanoate + CoA + NADP+ <=> Acetyl-CoA + CO2 + NADPH + H+ (R00706, EC 1.2.1.18). Catalysed by malonate-semialdehyde dehydrogenase (acetylating) / methylmalonate-semialdehyde dehydrogenase: ALDH6B2.

Reaction sequence 104 (genes listed for only part of it):
1) Xanthine <=> Urate. Reaction R02103 (137817070), as in step 7 of reaction sequence 101. Alternatively: Reaction R02107 (137817070), as in step 7 of reaction sequence 101.
2) Urate <=> 5-Hydroxyisourate. Urate + Oxygen + H2O <=> 5-Hydroxyisourate + Hydrogen peroxide (R02106, EC 1.7.3.3). Catalysed by urate oxidase: 137830401.
3) 5-Hydroxyisourate <=> 5-Hydroxy-2-oxo-4-ureido-2,5-dihydro-1H-imidazole-5-carboxylate. 5-Hydroxyisourate + H2O <=> 5-Hydroxy-2-oxo-4-ureido-2,5-dihydro-1H-imidazole-5-carboxylate (R06601, EC 3.5.2.17). Catalysed by 5-hydroxyisourate hydrolase / 2-oxo-4-hydroxy-4-carboxy-5-ureidoimidazoline decarboxylase: 137812656; hydroxyisourate hydrolase: 137828730.
4) 5-Hydroxy-2-oxo-4-ureido-2,5-dihydro-1H-imidazole-5-carboxylate <=> (S)-Allantoin. 5-Hydroxy-2-oxo-4-ureido-2,5-dihydro-1H-imidazole-5-carboxylate <=> (S)-Allantoin + CO2 (R06604, EC 4.1.1.97). Catalysed by 5-hydroxyisourate hydrolase / 2-oxo-4-hydroxy-4-carboxy-5-ureidoimidazoline decarboxylase: 137812656.
5) (S)-Allantoin <=> Allantoate. (S)-Allantoin + H2O <=> Allantoate (R02425, EC 3.5.2.5). Catalysed by allantoinase: 137832598, 137832600.
6) Allantoate <=> Urea. Reaction R02422. No gene is listed for this step.

Reaction sequence 105 (genes listed for only part of it):
1) Ammonia <=> L-Glutamine. ATP + L-Glutamate + Ammonia <=> ADP + Orthophosphate + L-Glutamine (R00253, EC 6.3.1.2). Catalysed by glutamine synthetase: 137814954, 137825898, 137826377, GS2 (137832298), 137837919.
2) L-Glutamine <=> Carbamoyl phosphate. 2 ATP + L-Glutamine + HCO3- + H2O <=> 2 ADP + Orthophosphate + L-Glutamate + Carbamoyl phosphate (R00575, EC 6.3.5.5). Catalysed by carbamoyl-phosphate synthase large subunit: CARB (137835758); carbamoyl-phosphate synthase small subunit: CARA (137820091).
3) Carbamoyl phosphate <=> L-Citrulline. Reaction R01398 (OTC), as in step 1 of reaction sequence 80.
4) L-Citrulline <=> N-(L-Arginino)succinate. Reaction R01954 (137807957, 137807959), as in step 2 of reaction sequence 80.
5) N-(L-Arginino)succinate <=> L-Arginine. Reaction R01086 (137812714, 137820273), as in step 3 of reaction sequence 80.
6) L-Arginine <=> CO2 + Ammonia. Reaction R13308. No gene is listed for this step.

Reaction sequence 106 (genes listed for only part of it):
1) D-Glucose 1-phosphate <=> UDP-glucose. Reaction R00289 (137820129, 137825762, USP, UGP3), as in step 1 of reaction sequence 48.
2) UDP-glucose <=> UDP-glucuronate. Reaction R00286 (UGD1, 137809649, 137823873, 137836953), as in step 1 of reaction sequence 81.
3) UDP-glucuronate <=> beta-D-Glucuronoside. Reaction R01383. No gene is listed for this step.
4) beta-D-Glucuronoside <=> D-Glucuronate. Reaction R01478. No gene is listed for this step.
5) D-Glucuronate <=> L-Gulonate. L-Gulonate + NADP+ <=> D-Glucuronate + NADPH + H+ (R01481, EC 1.1.1.2). Catalysed by alcohol dehydrogenase (NADP+): 137818674, 137818675, 137818676, 137818677, 137818678, 137818679, 137818849, 137819462, 137819624, 137824507.
6) L-Gulonate <=> L-Gulono-1,4-lactone. Reaction R02933. No gene is listed for this step.
7) L-Gulono-1,4-lactone => Ascorbate. L-Gulono-1,4-lactone + Oxygen <=> L-xylo-Hexulonolactone + Hydrogen peroxide (R03184, EC 1.1.3.8). Catalysed by L-gulonolactone oxidase: GULLO3 (137813540), 137819278, 137820210, 137822849. Then: Ascorbate <=> L-xylo-Hexulonolactone (R00647). Non-enzymatic. Alternatively: L-Gulono-1,4-lactone + Oxygen <=> Ascorbate + Hydrogen peroxide (R10053, EC 1.1.3.8). Catalysed by L-gulonolactone oxidase: GULLO3, 137819278, 137820210, 137822849.

Reaction sequence 107 (genes listed for only part of it):
1) L-Valine <=> 3-Methyl-2-oxobutanoic acid. Reaction R01214 (137809752, ATBCAT-5, 137811933, 137821767), as in step 5 of reaction sequence 12.
2) 3-Methyl-2-oxobutanoic acid <=> 2-Dehydropantoate. 5,10-Methylenetetrahydrofolate + 3-Methyl-2-oxobutanoic acid + H2O <=> Tetrahydrofolate + 2-Dehydropantoate (R01226, EC 2.1.2.11). Catalysed by 3-methyl-2-oxobutanoate hydroxymethyltransferase: 137819177.
3) 2-Dehydropantoate <=> (R)-Pantoate. Reaction R02472. No gene is listed for this step.
4) New starting compound: L-Aspartate <=> beta-Alanine. L-Aspartate <=> beta-Alanine + CO2 (R00489, EC 4.1.1.15). Catalysed by glutamate decarboxylase: 137811659, 137811660, 137811661, 137824287, GAD2, 137837881, 137837884.
5) (R)-Pantoate + beta-Alanine <=> Pantothenate. ATP + (R)-Pantoate + beta-Alanine <=> AMP + Diphosphate + Pantothenate (R02473, EC 6.3.2.1). Catalysed by pantoate--beta-alanine ligase: PANC (137830158).

Reaction sequence 108 (genes listed for only part of it):
1) Pantothenate <=> D-4'-Phosphopantothenate. ATP + Pantothenate <=> ADP + D-4'-Phosphopantothenate (R03018, EC 2.7.1.33). Catalysed by type II pantothenate kinase: PANK1 (137806549), 137807871.
2) D-4'-Phosphopantothenate <=> (R)-4'-Phosphopantothenoyl-L-cysteine. ATP + D-4'-Phosphopantothenate + L-Cysteine <=> AMP + Diphosphate + (R)-4'-Phosphopantothenoyl-L-cysteine (R04230, EC 6.3.2.51). Catalysed by phosphopantothenate---cysteine ligase (ATP): 137821746.
3) (R)-4'-Phosphopantothenoyl-L-cysteine <=> Pantetheine 4'-phosphate. (R)-4'-Phosphopantothenoyl-L-cysteine <=> Pantetheine 4'-phosphate + CO2 (R03269, EC 4.1.1.36). Catalysed by phosphopantothenoylcysteine decarboxylase: 137819002, 137827060.
4) Pantetheine 4'-phosphate <=> Dephospho-CoA. Reaction R03035. No gene is listed for this step.
5) Dephospho-CoA <=> CoA. ATP + Dephospho-CoA <=> ADP + CoA (R00130, EC 2.7.1.24). Catalysed by dephospho-CoA kinase: ATCOAE (137814721).

Reaction sequence 109 (genes listed for only part of it):
1) (6Z,9Z,12Z,15Z,18Z,21Z)-Tetracosahexaenoyl-CoA => (2E,6Z,9Z,12Z,15Z,18Z,21Z)-Tetracosaheptaenoyl-CoA. (6Z,9Z,12Z,15Z,18Z,21Z)-Tetracosahexaenoyl-CoA + Oxygen <=> (2E,6Z,9Z,12Z,15Z,18Z,21Z)-Tetracosaheptaenoyl-CoA + Hydrogen peroxide (R07934, EC 1.3.3.6). Catalysed by acyl-CoA oxidase: 137808101, 137809511, 137810482, 137812304, 137818746, ACX4.
2) (2E,6Z,9Z,12Z,15Z,18Z,21Z)-Tetracosaheptaenoyl-CoA => (3R,6Z,9Z,12Z,15Z,18Z,21Z)-3-Hydroxytetracosahexaenoyl-CoA. Reaction R07935. No gene is listed for this step.
3) (3R,6Z,9Z,12Z,15Z,18Z,21Z)-3-Hydroxytetracosahexaenoyl-CoA => (6Z,9Z,12Z,15Z,18Z,21Z)-3-Oxotetracosahexaenoyl-CoA. Reaction R07936. No gene is listed for this step.
4) (6Z,9Z,12Z,15Z,18Z,21Z)-3-Oxotetracosahexaenoyl-CoA => (4Z,7Z,10Z,13Z,16Z,19Z)-Docosahexaenoyl-CoA. (4Z,7Z,10Z,13Z,16Z,19Z)-Docosahexaenoyl-CoA + Acetyl-CoA <=> CoA + (6Z,9Z,12Z,15Z,18Z,21Z)-3-Oxotetracosahexaenoyl-CoA (R07937, EC 2.3.1.16). Catalysed by acetyl-CoA acyltransferase 1: 137806109, 137830416.
5) New starting compound: (6Z,9Z,12Z,15Z,18Z)-Tetracosapentaenoyl-CoA => (2E,6Z,9Z,12Z,15Z,18Z)-Tetracosahexaenoyl-CoA. (6Z,9Z,12Z,15Z,18Z)-Tetracosapentaenoyl-CoA + Oxygen <=> (2E,6Z,9Z,12Z,15Z,18Z)-Tetracosahexaenoyl-CoA + Hydrogen peroxide (R07950, EC 1.3.3.6). Catalysed by acyl-CoA oxidase: 137808101, 137809511, 137810482, 137812304, 137818746, ACX4.
6) (2E,6Z,9Z,12Z,15Z,18Z)-Tetracosahexaenoyl-CoA => (3R,6Z,9Z,12Z,15Z,18Z)-3-Hydroxytetracosapentaenoyl-CoA. Reaction R07951. No gene is listed for this step.
7) (3R,6Z,9Z,12Z,15Z,18Z)-3-Hydroxytetracosapentaenoyl-CoA => (6Z,9Z,12Z,15Z,18Z)-3-Oxotetracosapentaenoyl-CoA. Reaction R07952. No gene is listed for this step.
8) (6Z,9Z,12Z,15Z,18Z)-3-Oxotetracosapentaenoyl-CoA => (4Z,7Z,10Z,13Z,16Z)-Docosapentaenoyl-CoA. (4Z,7Z,10Z,13Z,16Z)-Docosapentaenoyl-CoA + Acetyl-CoA <=> CoA + (6Z,9Z,12Z,15Z,18Z)-3-Oxotetracosapentaenoyl-CoA (R07953, EC 2.3.1.16). Catalysed by acetyl-CoA acyltransferase 1: 137806109, 137830416.

Reaction sequence 110 (genes listed for only part of it):
1) L-Methionine <=> S-Adenosyl-L-methionine. Reaction R00177 (137807066, 137807067, 137807068, 137814475, 137814824, 137814886, 137828988, MAT3, 137830172), as in step 1 of reaction sequence 18.
2) S-Adenosyl-L-methionine <=> Nicotianamine. 3 S-Adenosyl-L-methionine <=> 3 5'-Methylthioadenosine + Nicotianamine (R00075, EC 2.5.1.43). Catalysed by nicotianamine synthase: NAS4 (137814907), 137831934, 137835006.
3) Nicotianamine <=> 3''-Deamino-3''-oxonicotianamine. Reaction R07277. No gene is listed for this step.
4) 3''-Deamino-3''-oxonicotianamine <=> 2'-Deoxymugineic acid. 2'-Deoxymugineic acid + NAD+ <=> 3''-Deamino-3''-oxonicotianamine + NADH + H+ (R07141, EC 1.1.1.285). Catalysed by 3''-deamino-3''-oxonicotianamine reductase: 137836529, 137837894. Alternatively: 2'-Deoxymugineic acid + NADP+ <=> 3''-Deamino-3''-oxonicotianamine + NADPH + H+ (R07142, EC 1.1.1.285). Catalysed by 3''-deamino-3''-oxonicotianamine reductase: 137836529, 137837894.
5) 2'-Deoxymugineic acid <=> Mugineic acid. Reaction R07185. No gene is listed for this step.
6) Mugineic acid <=> 3-Epihydroxymugineic acid. Reaction R07186. No gene is listed for this step.
7) From the product of step 4: 2'-Deoxymugineic acid <=> 3-Epihydroxy-2'-deoxymugineic acid. Reaction R07187. No gene is listed for this step.
8) 3-Epihydroxy-2'-deoxymugineic acid <=> 3-Epihydroxymugineic acid. Reaction R12826. No gene is listed for this step.

Reaction sequence 111 (genes listed for only part of it):
1) 3-Methyl-2-oxobutanoic acid <=> 2-Dehydropantoate. Reaction R01226 (137819177), as in step 2 of reaction sequence 107.
2) 2-Dehydropantoate <=> (R)-Pantoate. Reaction R02472. No gene is listed for this step.
3) New starting compound: Spermine <=> 3-Aminopropanal. Spermine + Oxygen + H2O <=> Spermidine + 3-Aminopropanal + Hydrogen peroxide (R09076, EC 1.5.3.16, 1.5.3.17). Catalysed by spermine oxidase: 137807231, 137821062; polyamine oxidase: PAO1 (137834766); polyamine oxidase: 137817662, 137823986, 137826003, 137831089, PAO4 (137831637).
4) 3-Aminopropanal <=> beta-Alanine. 3-Aminopropanal + NAD+ + H2O <=> beta-Alanine + NADH + H+ (R00904, EC 1.2.1.3). Catalysed by aldehyde dehydrogenase (NAD+): ALDH2B7 (137806472), ALDH22A1 (137807007), 137807854, ALDH3F1 (137808432), 137810632, 137812507, 137813526, 137817061, 137820566, 137821443, 137836791; aldehyde dehydrogenase family 7 member A1: ALDH7B4.
5) (R)-Pantoate + beta-Alanine <=> Pantothenate. Reaction R02473 (PANC), as in step 5 of reaction sequence 107.

Reaction sequence 112:
1) Chorismate <=> Prephenate. Reaction R01715 (137809632, CM2, 137823000, CM1), as in step 1 of reaction sequence 61.
2) Prephenate <=> Phenylpyruvate. Prephenate <=> Phenylpyruvate + H2O + CO2 (R01373, EC 4.2.1.51, 4.2.1.91). Catalysed by arogenate/prephenate dehydratase: ADT1, 137825085, 137825173, 137832225, 137833155, 137835552, 137835656.
3) Phenylpyruvate <=> L-Phenylalanine. L-Phenylalanine + 2-Oxoglutarate <=> Phenylpyruvate + L-Glutamate (R00694, EC 2.6.1.1, 2.6.1.5, 2.6.1.9). Catalysed by aspartate aminotransferase, chloroplastic: ASP5; tyrosine aminotransferase: TAT7, 137834322; histidinol-phosphate aminotransferase: 137837423; aspartate aminotransferase, cytoplasmic: ASP3; aspartate aminotransferase, mitochondrial: 137818659, ASP1, 137831423; bifunctional aspartate aminotransferase and glutamate/aspartate-prephenate aminotransferase: 137812385, 137815147, 137815148.

Reaction sequence 113 (genes listed for only part of it):
1) L-Methionine <=> S-Adenosyl-L-methionine. Reaction R00177 (137807066, 137807067, 137807068, 137814475, 137814824, 137814886, 137828988, MAT3, 137830172), as in step 1 of reaction sequence 18.
2) S-Adenosyl-L-methionine <=> S-Adenosyl-L-homocysteine. S-Adenosyl-L-methionine + DNA cytosine <=> S-Adenosyl-L-homocysteine + 5-Methylcytosine in DNA (R04858, EC 2.1.1.37). Catalysed by DNA (cytosine-5)-methyltransferase 1: 137808555, 137811011, 137837780, 137838184; DNA (cytosine-5)-methyltransferase 3: 137831685, 137831686.
3) S-Adenosyl-L-homocysteine <=> L-Homocysteine. S-Adenosyl-L-homocysteine + H2O <=> Adenosine + L-Homocysteine (R00192, EC 3.13.2.1). Catalysed by adenosylhomocysteinase: 137806461, 137815306.
4) L-Serine + L-Homocysteine <=> L-Cystathionine. Reaction R01290. No gene is listed for this step.

Reaction sequence 114 (genes listed for only part of it):
1) 1-Phosphatidyl-D-myo-inositol <=> 1-Phosphatidyl-1D-myo-inositol 4-phosphate. ATP + 1-Phosphatidyl-D-myo-inositol <=> ADP + 1-Phosphatidyl-1D-myo-inositol 4-phosphate (R03361, EC 2.7.1.67). Catalysed by phosphatidylinositol 4-kinase A: 137823185; phosphatidylinositol 4-kinase B: 137812477, 137820097.
2) 1-Phosphatidyl-1D-myo-inositol 4-phosphate <=> 1-Phosphatidyl-D-myo-inositol 4,5-bisphosphate. ATP + 1-Phosphatidyl-1D-myo-inositol 4-phosphate <=> ADP + 1-Phosphatidyl-D-myo-inositol 4,5-bisphosphate (R03469, EC 2.7.1.68). Catalysed by 1-phosphatidylinositol-4-phosphate 5-kinase: 137812258, 137812533, 137815393, 137816158, 137820546, 137821088, 137823869, 137828307, PIP5K9 (137828925), 137829885, 137832874, 137834787.
3) 1-Phosphatidyl-D-myo-inositol 4,5-bisphosphate <=> D-myo-Inositol 1,4,5-trisphosphate. 1-Phosphatidyl-D-myo-inositol 4,5-bisphosphate + H2O <=> D-myo-Inositol 1,4,5-trisphosphate + 1,2-Diacyl-sn-glycerol (R03435, EC 3.1.4.11). Catalysed by phosphatidylinositol phospholipase C, delta: 137815072, 137815075, 137815079, 137826198, 137826601, 137826785, 137827200.
4) D-myo-Inositol 1,4,5-trisphosphate <=> 1D-myo-Inositol 1,3,4,5-tetrakisphosphate. Reaction R03433. No gene is listed for this step.

Reaction sequence 115 (genes listed for only part of it):
1) D-Ribulose 5-phosphate <=> D-Arabinose 5-phosphate. D-Arabinose 5-phosphate <=> D-Ribulose 5-phosphate (R01530, EC 5.3.1.13). Catalysed by arabinose-5-phosphate isomerase: SETH3 (137814297).
2) D-Arabinose 5-phosphate <=> 3-Deoxy-D-manno-octulosonate 8-phosphate. 3-Deoxy-D-manno-octulosonate 8-phosphate + Orthophosphate <=> Phosphoenolpyruvate + D-Arabinose 5-phosphate + H2O (R03254, EC 2.5.1.55). Catalysed by 2-dehydro-3-deoxyphosphooctonate aldolase (KDO 8-P synthase): 137825890.
3) 3-Deoxy-D-manno-octulosonate 8-phosphate <=> 3-Deoxy-D-manno-octulosonate. Reaction R03350. No gene is listed for this step.
4) 3-Deoxy-D-manno-octulosonate <=> CMP-3-deoxy-D-manno-octulosonate. CTP + 3-Deoxy-D-manno-octulosonate <=> Diphosphate + CMP-3-deoxy-D-manno-octulosonate (R03351, EC 2.7.7.38). Catalysed by 3-deoxy-manno-octulosonate cytidylyltransferase (CMP-KDO synthetase): CKS (137826713).

Reaction sequence 116 (genes listed for only part of it):
1) Pyruvate <=> (R)-2-Methylmalate. Reaction R07399. No gene is listed for this step.
2) (R)-2-Methylmalate <=> 2-Methylmaleate. (R)-2-Methylmalate <=> 2-Methylmaleate + H2O (R03896, EC 4.2.1.35). Catalysed by 3-isopropylmalate/(R)-2-methylmalate dehydratase large subunit: IIL1; 3-isopropylmalate/(R)-2-methylmalate dehydratase small subunit: 137818118.
3) 2-Methylmaleate <=> D-erythro-3-Methylmalate. 2-Methylmaleate + H2O <=> D-erythro-3-Methylmalate (R03898, EC 4.2.1.35). Catalysed by 3-isopropylmalate/(R)-2-methylmalate dehydratase large subunit: IIL1; 3-isopropylmalate/(R)-2-methylmalate dehydratase small subunit: 137818118.
4) D-erythro-3-Methylmalate <=> 2-Oxobutanoate. 2-Oxobutanoate + CO2 + NADH + H+ <=> D-erythro-3-Methylmalate + NAD+ (R00994, EC 1.1.1.85). Catalysed by 3-isopropylmalate dehydrogenase: 137836073.

Reaction sequence 117 (genes listed for only part of it):
1) D-Galactose <=> alpha-D-Galactose (R10619, EC 5.1.3.3). Catalysed by aldose 1-epimerase: 137807780, 137824393, 137836882, 137837938.
2) alpha-D-Galactose <=> alpha-D-Galactose 1-phosphate. Reaction R01092. No gene is listed for this step.
3) alpha-D-Galactose 1-phosphate + UDP-glucose <=> UDP-alpha-D-galactose + D-Glucose 1-phosphate. UDP-glucose + alpha-D-Galactose 1-phosphate <=> D-Glucose 1-phosphate + UDP-alpha-D-galactose (R00955, EC 2.7.7.12). Catalysed by UDPglucose--hexose-1-phosphate uridylyltransferase: 137837392.
4) UDP-alpha-D-galactose <=> UDP-glucose. UDP-glucose <=> UDP-alpha-D-galactose (R00291, EC 5.1.3.2). Catalysed by UDP-glucose 4-epimerase: 137806871, 137810388, 137811482, 137812609, 137812730.

Reaction sequence 118 (genes listed for only part of it):
1) Keratan sulfate <=> (Gal)2 (GlcNAc)2 (S)3. Reaction R07805. No gene is listed for this step.
2) (Gal)2 (GlcNAc)2 (S)3 <=> (Gal)2 (GlcNAc)2 (S)2. Reaction R07806. No gene is listed for this step.
3) (Gal)2 (GlcNAc)2 (S)2 <=> (Gal)1 (GlcNAc)2 (S)2. G01977 + H2O <=> G13073 + D-Galactose (R07807, EC 3.2.1.23). Catalysed by beta-galactosidase: BGAL17 (137835849).
4) (Gal)1 (GlcNAc)2 (S)2 <=> (Gal)1 (GlcNAc)2 (S)1. Reaction R07808. No gene is listed for this step.
5) (Gal)1 (GlcNAc)2 (S)1 <=> (Gal)1 (GlcNAc)1 (S)1. G13074 + H2O <=> G01391 + N-Acetyl-D-glucosamine (R07809, EC 3.2.1.52). Catalysed by hexosaminidase: HEXO1 (137823746), 137828215, 137834933, 137836224.
  Alternative to steps 4-5: (Gal)1 (GlcNAc)2 (S)2 <=> (Gal)1 (GlcNAc)1 (S)1. G13073 + H2O <=> G01391 + N-Acetyl-D-glucosamine 6-sulfate (R07810, EC 3.2.1.52). Catalysed by hexosaminidase: HEXO1, 137828215, 137834933, 137836224.

Reaction sequence 119 (genes listed for only part of it):
1) Betaine <=> N,N-Dimethylglycine. Reaction R13016. No gene is listed for this step.
2) N,N-Dimethylglycine <=> Sarcosine. Reaction R01564 or R01565 or R13028. No gene is listed for this step.
3) Sarcosine <=> Glycine. Sarcosine + H2O + Oxygen <=> Glycine + Formaldehyde + Hydrogen peroxide (R00610, EC 1.5.3.1). Catalysed by sarcosine oxidase / L-pipecolate oxidase: 137821718.
4) Glycine <=> L-Serine. Reaction R00945 (137806458, SHM1, 137815308, 137820916, 137826224, SHM3, 137832886), as in step 6 of reaction sequence 15.
5) L-Serine <=> Pyruvate. L-Serine <=> Pyruvate + Ammonia (R00220, EC 4.3.1.19). Catalysed by threonine dehydratase: OMR1 (137830309).

Reaction sequence 120 (genes listed for only part of it):
1) L-Tryptophan <=> Tryptamine. L-Tryptophan <=> Tryptamine + CO2 (R00685, EC 4.1.1.105, 4.1.1.28). Catalysed by aromatic-L-amino-acid/L-tryptophan decarboxylase: AAS (137814336), 137832051.
2) Tryptamine <=> Serotonin. Reaction R12659. No gene is listed for this step.
3) Serotonin <=> N-Acetylserotonin. Acetyl-CoA + Serotonin <=> CoA + N-Acetylserotonin (R02911, EC 2.3.1.87). Catalysed by aralkylamine N-acetyltransferase: NSI (137825868), 137831149, 137831150.
4) N-Acetylserotonin <=> Melatonin. S-Adenosyl-L-methionine + N-Acetylserotonin <=> S-Adenosyl-L-homocysteine + Melatonin (R03130, EC 2.1.1.4). Catalysed by caffeic acid 3-O-methyltransferase / acetylserotonin O-methyltransferase / flavone 3'-O-methyltransferase: OMT1, 137821888, 137822085, 137822086, 137822087, 137822088, 137822089, 137822090, 137822092, 137822093; acetylserotonin O-methyltransferase, plant: 137815317, 137832544.

Reaction sequence 121 (genes listed for only part of it):
1) C22970 <=> C22971. C22970 + H2O <=> C22971 + Hexadecanoic acid (R13398, EC 3.-.-.-). Catalysed by GPI inositol-deacylase: 137827005.
2) C22971 <=> C22963. C22971 + H2O <=> C22963 + Ethanolamine phosphate (R13399, EC 3.1.-.-). Catalysed by ethanolamine phosphate phosphodiesterase: 137818093.
3) C22963 <=> C22964. C22963 + H2O <=> C22964 + Unsaturated fatty acid (R13394, EC 3.1.1.-). Catalysed by post-GPI attachment to proteins factor 3: 137822968, 137835066, 137837687.
4) C22964 <=> C22965. Reaction R13396. No gene is listed for this step.

Reaction sequence 122 (genes listed for only part of it):
1) Choline <=> Choline phosphate. ATP + Choline <=> ADP + Choline phosphate (R01021, EC 2.7.1.32). Catalysed by choline/ethanolamine kinase: 137825179, CK1, 137834717, 137837474.
2) Choline phosphate <=> CDP-choline. CTP + Choline phosphate <=> Diphosphate + CDP-choline (R01890, EC 2.7.7.15). Catalysed by choline-phosphate cytidylyltransferase: 137822059, 137824082, 137833006.
3) CDP-choline <=> Phosphatidylcholine. Reaction R01321. No gene is listed for this step.

Reaction sequence 123 (genes listed for only part of it):
1) Phosphatidate <=> CDP-diacylglycerol. CTP + Phosphatidate <=> Diphosphate + CDP-diacylglycerol (R01799, EC 2.7.7.41). Catalysed by phosphatidate cytidylyltransferase: 137812576, 137824209, 137831547.
2) CDP-diacylglycerol <=> Phosphatidylserine. Reaction R01800. No gene is listed for this step.
3) Phosphatidylserine <=> Phosphatidylethanolamine. Phosphatidylserine <=> Phosphatidylethanolamine + CO2 (R02055, EC 4.1.1.65). Catalysed by phosphatidylserine decarboxylase: PSD1 (137810487), 137832818.

Reaction sequence 124:
1) Starch <=> D-Glucose 1-phosphate. Starch + Orthophosphate <=> Amylose + D-Glucose 1-phosphate (R02111, EC 2.4.1.1). Catalysed by glycogen phosphorylase: 137811523, PHS2 (137831436), 137832557, 137836951; 4-alpha-glucanotransferase: DPE2 (137813886), DPE1 (137820673).
2) D-Glucose 1-phosphate <=> D-Glucose 6-phosphate (R08639, EC 5.4.2.2). Catalysed by phosphoglucomutase: 137812928, PGM (137828500).

This pathway is Metabolic pathways - Phaseolus vulgaris (common bean).
KEGG pathway pvu01100
